Pathway: Biosynthesis of nucleotide sugars - Guyparkeria sp. TX1
KEGG pathway guy01250
Organism: Guyparkeria sp. TX1
The steps and any description are KEGG's general ones. This genome's genes are matched to them by orthology.
Only part of this genome's gene assignments is listed here.
Class: Pathway map

[UDP-GlcNAc biosynthesis, prokaryotes, Fru-6P => UDP-GlcNAc (module M00909, complete in this genome)]
Step 1: D-Fructose 6-phosphate => D-Glucosamine 6-phosphate. Reaction R00768.
Step 2: D-Glucosamine 6-phosphate => alpha-D-Glucosamine 1-phosphate. Reaction R02060.
Step 3: alpha-D-Glucosamine 1-phosphate => N-Acetyl-alpha-D-glucosamine 1-phosphate. Acetyl-CoA + alpha-D-Glucosamine 1-phosphate <=> CoA + N-Acetyl-alpha-D-glucosamine 1-phosphate (R05332, EC 2.3.1.157). Catalysed by bifunctional UDP-N-acetylglucosamine pyrophosphorylase / glucosamine-1-phosphate N-acetyltransferase: glmU (VWP12_02370).
Step 4: N-Acetyl-alpha-D-glucosamine 1-phosphate => UDP-N-acetyl-alpha-D-glucosamine. UTP + N-Acetyl-alpha-D-glucosamine 1-phosphate <=> Diphosphate + UDP-N-acetyl-alpha-D-glucosamine (R00416, EC 2.7.7.23). Catalysed by bifunctional UDP-N-acetylglucosamine pyrophosphorylase / glucosamine-1-phosphate N-acetyltransferase: glmU.

[Further reactions]
* alpha-D-Glucose 6-phosphate => D-Glucose 1-phosphate. D-Glucose 1-phosphate <=> alpha-D-Glucose 6-phosphate (R00959, EC 5.4.2.2). Catalysed by phosphoglucomutase: pgm (VWP12_05595).

[Modules complete in this genome]
* UDP-GlcNAc biosynthesis, prokaryotes, Fru-6P => UDP-GlcNAc (M00909)
